One subsystem of Stanieria-Cyanosphaera (paromita98/RECONSTRUCTION-OF-GENOME-SCALE-METABOLIC-MODEL), a genome-scale metabolic model of Stanieria cyanosphaera: 43 reactions and 16 genes.

1. 2-phospho-D-glycerate hydro-lyase (phosphoenolpyruvate-forming), EC 4.2.1.11
   2-Phospho-D-glycerate ⇌ H2O + Phosphoenolpyruvate  (cytosol)
   Genes: NC_019748_1_716775_718037

2. ATP:pyruvate 2-O-phosphotransferase, EC 2.7.1.40
   H+ + ADP + Phosphoenolpyruvate → Pyruvate + ATP  (cytosol)
   Genes: NC_019748_1_1276876_1275155 or NC_019748_1_433252_431846

3. ATP:pyruvate,water phosphotransferase, EC 2.7.9.2
   H2O + Pyruvate + ATP → Phosphate + 3 H+ + AMP + Phosphoenolpyruvate  (cytosol)
   Genes: NC_019748_1_1254755_1252536 or NC_019748_1_997529_999958 or NC_019765_1_168633_171056

4. GTP:pyruvate 2-O-phosphotransferase, EC 2.7.1.40
   H+ + Phosphoenolpyruvate + GDP → Pyruvate + GTP  (cytosol)
   Genes: NC_019748_1_1276876_1275155 or NC_019748_1_433252_431846

5. CTP:pyruvate 2-O-phosphotransferase, EC 2.7.1.40
   H+ + Phosphoenolpyruvate + CDP → Pyruvate + CTP  (cytosol)
   Genes: NC_019748_1_1276876_1275155 or NC_019748_1_433252_431846

6. CTP:D-fructose-6-phosphate 1-phosphotransferase, EC 2.7.1.11
   CTP + D-fructose-6-phosphate → H+ + CDP + D-fructose-1,6-bisphosphate  (cytosol)
   Genes: NC_019748_1_637072_636005

7. D-Fructose-1,6-bisphosphate 1-phosphohydrolase, EC 3.1.3.11
   H2O + D-fructose-1,6-bisphosphate → Phosphate + D-fructose-6-phosphate  (cytosol)
   Genes: NC_019748_1_2047004_2048038 or NC_019748_1_3431806_3430820

8. ATP:D-fructose-6-phosphate 1-phosphotransferase, EC 2.7.1.11
   ATP + D-fructose-6-phosphate → H+ + ADP + D-fructose-1,6-bisphosphate  (cytosol)
   Genes: NC_019748_1_637072_636005

9. D-fructose-1,6-bisphosphate D-glyceraldehyde-3-phosphate-lyase (glycerone-phosphate-forming), EC 4.1.2.13, 4.1.2.7
   D-fructose-1,6-bisphosphate ⇌ Glycerone-phosphate + Glyceraldehyde3-phosphate  (cytosol)
   Genes: NC_019748_1_4813923_4814960

10. D-glyceraldehyde-3-phosphate aldose-ketose-isomerase, EC 5.3.1.1
   Glyceraldehyde3-phosphate ⇌ Glycerone-phosphate  (cytosol)
   Genes: NC_019748_1_310152_310874

11. Sedoheptulose 1,7-bisphosphate D-glyceraldehyde-3-phosphate-lyase, EC 4.1.2.13, 4.1.2.7
   Sedoheptulose 1,7-bisphosphate ⇌ Glycerone-phosphate + D-Erythrose4-phosphate  (cytosol)
   Genes: NC_019748_1_4813923_4814960

12. D-Fructose 1-phosphate D-glyceraldehyde-3-phosphate-lyase, EC 4.1.2.13, 4.1.2.7
   D-fructose-1-phosphate ⇌ Glycerone-phosphate + D-Glyceraldehyde  (cytosol)
   Genes: NC_019748_1_4813923_4814960

13. beta-D-fructose-1,6-bisphosphate D-glyceraldehyde-3-phosphate-lyase (glycerone-phosphate-forming), EC 4.1.2.13, 4.1.2.7
   1,6-di-O-phosphonato-beta-D-fructofuranose ⇌ Glycerone-phosphate + Glyceraldehyde3-phosphate  (cytosol)
   Genes: NC_019748_1_4813923_4814960

14. D-Glyceraldehyde-3-phosphate:NAD+ oxidoreductase(phosphorylating), EC 1.2.1.12
   Phosphate + NAD + Glyceraldehyde3-phosphate ⇌ H+ + NADH + 1,3-Bisphospho-D-glycerate  (cytosol)
   Genes: NC_019748_1_268209_267211 or NC_019748_1_715552_716580

15. ATP:3-phospho-D-glycerate 1-phosphotransferase, EC 2.7.2.3
   3-Phosphoglycerate + ATP ⇌ ADP + 1,3-Bisphospho-D-glycerate  (cytosol)
   Genes: NC_019748_1_2772015_2773208

16. UTP:D-fructose-6-phosphate 1-phosphotransferase, EC 2.7.1.11
   UTP + D-fructose-6-phosphate → H+ + UDP + D-fructose-1,6-bisphosphate  (cytosol)
   Genes: NC_019748_1_637072_636005

17. ITP:D-fructose-6-phosphate 1-phosphotransferase, EC 2.7.1.11
   ITP + D-fructose-6-phosphate → H+ + IDP + D-fructose-1,6-bisphosphate  (cytosol)
   Genes: NC_019748_1_637072_636005

18. ITP:pyruvate 2-O-phosphotransferase, EC 2.7.1.40
   H+ + Phosphoenolpyruvate + IDP → Pyruvate + ITP  (cytosol)
   Genes: NC_019748_1_1276876_1275155 or NC_019748_1_433252_431846

19. ITP:Sedoheptulose 7-phosphate 1-phosphotransferase, EC 2.7.1.11
   ITP + Sedoheptulose7-phosphate → H+ + IDP + Sedoheptulose 1,7-bisphosphate  (cytosol)
   Genes: NC_019748_1_637072_636005

20. ITP:D-Tagatose 6-phosphate 1-phosphotransferase, EC 2.7.1.11
   ITP + D-Tagatose 6-phosphate → H+ + IDP + D-Tagatose 1,6-biphosphate  (cytosol)
   Genes: NC_019748_1_637072_636005

21. ITP:D-fructose-6-phosphate 1-phosphotransferase, EC 2.7.1.11
   ITP + 6-O-phosphonato-beta-D-fructofuranose → H+ + IDP + 1,6-di-O-phosphonato-beta-D-fructofuranose  (cytosol)
   Genes: NC_019748_1_637072_636005

22. beta-D-Fructose 1,6-bisphosphate 1-phosphohydrolase, EC 3.1.3.11
   H2O + 1,6-di-O-phosphonato-beta-D-fructofuranose → Phosphate + 6-O-phosphonato-beta-D-fructofuranose  (cytosol)
   Genes: NC_019748_1_2047004_2048038 or NC_019748_1_3431806_3430820

23. CTP:D-fructose-6-phosphate 1-phosphotransferase, EC 2.7.1.11
   CTP + 6-O-phosphonato-beta-D-fructofuranose → H+ + CDP + 1,6-di-O-phosphonato-beta-D-fructofuranose  (cytosol)
   Genes: NC_019748_1_637072_636005

24. Fructose-bisphosphatase, EC 3.1.3.11
   H2O + 1,6-di-O-phosphonato-beta-D-fructofuranose → Phosphate + D-fructose-6-phosphate  (cytosol)
   Genes: NC_019748_1_2047004_2048038 or NC_019748_1_3431806_3430820

25. D-glucose-6-phosphate aldose-ketose-isomerase, EC 5.3.1.9
   D-glucose-6-phosphate ⇌ D-fructose-6-phosphate  (cytosol)
   Genes: NC_019748_1_2183164_2184684

26. beta-D-Glucose 6-phosphate ketol-isomerase, EC 5.3.1.9
   beta-D-Glucose 6-phosphate ⇌ D-fructose-6-phosphate  (cytosol)
   Genes: NC_019748_1_2183164_2184684

27. UTP:D-fructose-6-phosphate 1-phosphotransferase, EC 2.7.1.11
   UTP + 6-O-phosphonato-beta-D-fructofuranose → H+ + UDP + 1,6-di-O-phosphonato-beta-D-fructofuranose  (cytosol)
   Genes: NC_019748_1_637072_636005

28. alpha-D-Glucose 6-phosphate ketol-isomerase, EC 5.3.1.9
   6-O-phosphonato-alpha-D-glucopyranose ⇌ 6-O-phosphonato-beta-D-fructofuranose  (cytosol)
   Genes: NC_019748_1_2183164_2184684

29. ATP:D-fructose-6-phosphate 1-phosphotransferase, EC 2.7.1.11
   ATP + 6-O-phosphonato-beta-D-fructofuranose → H+ + ADP + 1,6-di-O-phosphonato-beta-D-fructofuranose  (cytosol)
   Genes: NC_019748_1_637072_636005

30. CTP:Sedoheptulose 7-phosphate 1-phosphotransferase, EC 2.7.1.11
   CTP + Sedoheptulose7-phosphate → H+ + CDP + Sedoheptulose 1,7-bisphosphate  (cytosol)
   Genes: NC_019748_1_637072_636005

31. CTP:D-Tagatose 6-phosphate 1-phosphotransferase, EC 2.7.1.11
   CTP + D-Tagatose 6-phosphate → H+ + CDP + D-Tagatose 1,6-biphosphate  (cytosol)
   Genes: NC_019748_1_637072_636005

32. UTP:pyruvate 2-O-phosphotransferase, EC 2.7.1.40
   H+ + UDP + Phosphoenolpyruvate → Pyruvate + UTP  (cytosol)
   Genes: NC_019748_1_1276876_1275155 or NC_019748_1_433252_431846

33. UTP:Sedoheptulose 7-phosphate 1-phosphotransferase, EC 2.7.1.11
   UTP + Sedoheptulose7-phosphate → H+ + UDP + Sedoheptulose 1,7-bisphosphate  (cytosol)
   Genes: NC_019748_1_637072_636005

34. UTP:D-Tagatose 6-phosphate 1-phosphotransferase, EC 2.7.1.11
   UTP + D-Tagatose 6-phosphate → H+ + UDP + D-Tagatose 1,6-biphosphate  (cytosol)
   Genes: NC_019748_1_637072_636005

35. dATP:pyruvate 2-O-phosphotransferase, EC 2.7.1.40
   H+ + Phosphoenolpyruvate + dADP → Pyruvate + dATP  (cytosol)
   Genes: NC_019748_1_1276876_1275155 or NC_019748_1_433252_431846

36. dGTP:pyruvate 2-O-phosphotransferase, EC 2.7.1.40
   H+ + Phosphoenolpyruvate + dGDP → Pyruvate + dGTP  (cytosol)
   Genes: NC_019748_1_1276876_1275155 or NC_019748_1_433252_431846

37. NTP:pyruvate O2-phosphotransferase, EC 2.7.1.40
   H+ + Phosphoenolpyruvate + NDP → Pyruvate + NTP  (cytosol)
   Genes: NC_019748_1_1276876_1275155 or NC_019748_1_433252_431846

38. 2,3-bisphospho-D-glycerate 2-phosphohydrolase, EC 5.4.2.11, 3.1.3.13
   H2O + DPG → Phosphate + 2 H+ + 3-Phosphoglycerate  (cytosol)

39. 2-Phospho-D-glycerate 2,3-phosphomutase, EC 5.4.2.12
   2-Phospho-D-glycerate ⇌ 3-Phosphoglycerate  (cytosol)
   Genes: NC_019748_1_3184955_3186481

40. ATP:Sedoheptulose 7-phosphate 1-phosphotransferase, EC 2.7.1.11
   ATP + Sedoheptulose7-phosphate → H+ + ADP + Sedoheptulose 1,7-bisphosphate  (cytosol)
   Genes: NC_019748_1_637072_636005

41. alpha-D-Glucose 6-phosphate ketol-isomerase, EC 5.3.1.9
   D-glucose-6-phosphate ⇌ beta-D-Glucose 6-phosphate  (cytosol)
   Genes: NC_019748_1_2183164_2184684

42. ATP:D-tagatose-6-phosphate 1-phosphotransferase, EC 2.7.1.11
   ATP + D-Tagatose 6-phosphate → H+ + ADP + D-Tagatose 1,6-biphosphate  (cytosol)
   Genes: NC_019748_1_637072_636005

43. 3-Phospho-D-erythronate hydro-lyase, EC 4.2.1.11
   3-Phospho-D-erythronate ⇌ H2O + Phosphoenol-4-deoxy-3-tetrulosonate  (cytosol)
   Genes: NC_019748_1_716775_718037

Genes: NC_019748_1_1254755_1252536, NC_019748_1_997529_999958, NC_019765_1_168633_171056, NC_019748_1_1276876_1275155, NC_019748_1_433252_431846, NC_019748_1_716775_718037, NC_019748_1_637072_636005, NC_019748_1_2047004_2048038, NC_019748_1_3431806_3430820, NC_019748_1_2183164_2184684, NC_019748_1_310152_310874, NC_019748_1_268209_267211, NC_019748_1_715552_716580, NC_019748_1_4813923_4814960, NC_019748_1_2772015_2773208, NC_019748_1_3184955_3186481

Subsystem: glycolysis I (from glucose 6-phosphate)